Genome-scale model of Yarrowia lipolytica W29 (yhong075-sketch/iyali26_gem): Glyoxylate and dicarboxylate metabolism
Organism: Yarrowia lipolytica
14 reactions and 18 genes.

1. catalase (R194), EC 1.11.1.6
   2 hydrogen peroxide → 2 H2O + oxygen  (cytoplasm)
   Genes: COBRAProtein227 [YALI1E40671g] or YALI1_E41251g [YALI1E41251g] or YALI1_F38629g [YALI1F38629g]
   Rhea 20309, 20310; KEGG R00009; MetaNetX MNXR96455

2. catalase (R195), EC 1.11.1.6
   2 hydrogen peroxide → oxygen + 2 H2O  (peroxisome)
   Genes: COBRAProtein227 [YALI1E40671g] or YALI1_E41251g [YALI1E41251g] or YALI1_F38629g [YALI1F38629g]
   Rhea 20309, 20310; KEGG R00009; MetaNetX MNXR96455

3. cis-aconitate(3-) to isocitrate (R216), EC 4.2.1.3, 4.2.1.-
   H2O + cis-aconitate ⇌ isocitrate  (mitochondria)
   Genes: YALI1_D11984g [YALI1D11984g] or YALI1_E17935g [YALI1E17935g]
   MetaNetX MNXR173260

4. glycine cleavage system (R357), EC 1.8.1.4, 2.1.2.10
   NAD + THF + L-glycine → H+_p+1 + NADH + CO2 + 5,10-methylenetetrahydrofolate + ammonium  (mitochondria)
   Genes: COBRAProtein387 [YALI1E00574g] and YALI1_F04082g [YALI1F04082g] and YALI1_D26360g [YALI1D26360g] and COBRAProtein385 [YALI1A09694g]
   MetaNetX MNXR157852

5. isocitrate lyase (R490), EC 4.1.3.1, 4.1.3.30
   isocitrate → glyoxylate + succinate  (cytoplasm)
   Genes: COBRAProtein452 [YALI1C24124g] or COBRAProtein453 [YALI1F39620g]
   KEGG R00479; MetaNetX MNXR191123

6. malate synthase (R536), EC 2.3.3.9
   H2O + acetyl-CoA + glyoxylate → CoA + (S)-malate  (cytoplasm)
   Genes: YALI1_D24249g [YALI1D24249g] or YALI1_E18927g [YALI1E18927g]
   Rhea 18181, 18182; KEGG R00472; MetaNetX MNXR188337

7. malate dehydrogenase, cytoplasmic (R534), EC 1.1.1.37
   NAD + (S)-malate ⇌ NADH + oxaloacetate  (cytoplasm)
   Genes: COBRAProtein481 [YALI1E17214g]

8. malate dehydrogenase (R533), EC 1.1.1.37
   NAD + (S)-malate ⇌ NADH + oxaloacetate  (mitochondria)
   Genes: YALI1_D20676g [YALI1D20676g] or COBRAProtein481 [YALI1E17214g]
   Rhea 21432, 21433; KEGG R00342; MetaNetX MNXR101439

9. citrate synthase (R236), EC 2.3.3.1, 2.3.3.16, 2.3.3.5
   H2O + acetyl-CoA + oxaloacetate → CoA + citrate  (mitochondria)
   Genes: COBRAProtein34 [YALI1E01019g] or COBRAProtein35 [YALI1E03300g]
   MetaNetX MNXR179313

10. Glycolate:oxygen 2-oxidoreductase (R2172), EC 1.1.3.15
   oxygen + Glycolate + H+_p+1 → glyoxylate + hydrogen peroxide  (cytoplasm)
   Genes: COBRAProtein1028 [YALI1D15848g]
   Rhea 25311, 25312; KEGG R00475; MetaNetX MNXR100338

11. Glycolate:oxygen 2-oxidoreductase (R2173), EC 1.1.3.15
   oxygen + Glycolate + H+_p+1 → glyoxylate + Hydrogen peroxide  (peroxisome)
   Genes: COBRAProtein1028 [YALI1D15848g]
   MetaNetX MNXR180399

12. malate synthase (R537), EC 2.3.3.9
   acetyl-CoA + H2O + glyoxylate → CoA + (S)-malate  (peroxisome)
   Genes: YALI1_D24249g [YALI1D24249g] or YALI1_E18927g [YALI1E18927g]
   Rhea 18181, 18182; KEGG R00472; MetaNetX MNXR188337

13. malate dehydrogenase, peroxisomal (R535), EC 1.1.1.37
   NAD + (S)-malate ⇌ NADH + oxaloacetate  (peroxisome)
   Genes: YALI1_D20676g [YALI1D20676g] or COBRAProtein481 [YALI1E17214g]
   Rhea 21432, 21433; KEGG R00342; MetaNetX MNXR101439

14. citrate synthase, peroxisomal (R237), EC 2.3.3.1, 2.3.3.16, 2.3.3.5
   acetyl-CoA + oxaloacetate + H2O → CoA + citrate  (peroxisome)
   Genes: COBRAProtein34 [YALI1E01019g] or COBRAProtein35 [YALI1E03300g]
   Rhea 16845, 16846; KEGG R00351; MetaNetX MNXR190844